Drug metabolism in Homo sapiens (part 1 of 4)
Subsystem of blankName (saracardoso/Metabolic_Models), a genome-scale metabolic model of Homo sapiens. It holds 572 reactions and 55 genes.

reaction | equation | compartment | EC | gene rule | PMID
uptake of 1-OH-midazolam-glucuronide into hepatocytes | 1'-OH-midazolam-glucuronide [extracellular] -> 1'-OH-midazolam-glucuronide [cytosol] | several | - | - | 17498391 Closed in the default model.
beta oxidation of 3-S-hydroxy-pravastatin-CoA to tatranor-CoA derivative in hepatocytes, mitochondria | 2 CoA + 2 FAD + 2 H2O + 2 NAD+ + 3'-S-hydroxy-pravastatin-CoA -> 2 acetyl-CoA + 2 FADH2 + 2 H+ + 2 NADH + O2 + 3'-S-hydroxy-pravastatin-tetranor-CoA | mitochondria | 1.3.99.-, 4.2.1.17, 1.1.1.211, 2.3.1.16 | ACADVL or HADHA or HADHB | 1680649
3HPVSTETCOAitm | 3'-S-hydroxy-pravastatin-tetranor-CoA [mitochondria] <-> 3'-S-hydroxy-pravastatin-tetranor-CoA [cytosol] | several | - | - | -
3HPVSTEThc | H2O + 3'-S-hydroxy-pravastatin-tetranor-CoA -> CoA + H+ + 3'-S-hydroxy-pravastatin-tetranor | cytosol | - | - | -
efflux of 3-S-hydroxy-pravastatin-tetranor into bile | ATP [cytosol] + H2O [cytosol] + 3'-S-hydroxy-pravastatin-tetranor [cytosol] -> ADP [cytosol] + H+ [cytosol] + Pi [cytosol] + 3'-S-hydroxy-pravastatin-tetranor [extracellular] | several | - | ABCC2 or ABCB11 or ABCG2 | 16714062, 17177112 Closed in the default model.
exit of 3-S-hydroxy-pravastatin-tetranor into hepatic vein | 3'-S-hydroxy-pravastatin-tetranor [cytosol] <-> 3'-S-hydroxy-pravastatin-tetranor [extracellular] | several | - | - | 1680649, 11192473, 9804052, 16714062, 18563955
formation of 3-methoxy-acetaminophen in hepatocytes | SAM + 3-hydroxy-acetaminophen -> H+ + SAH + 3-methoxy-acetaminophen | cytosol | - | - | 6705983, 3936286, 12418493 Closed in the default model.
sulphation of 3-methoxy-acetaminophen in hepatocytes | PAPS + SAH + 3-methoxy-acetaminophen -> PAP + SAM + sulphate-conjugate-3-methoxy-acetaminophen | cytosol | - | - | 1026559, 11215692 Closed in the default model.
efflux of sulphate-conjugate-3-methoxy-acetaminophen into hepatic vein | ATP [cytosol] + H2O [cytosol] + sulphate-conjugate-3-methoxy-acetaminophen [cytosol] -> ADP [cytosol] + H+ [cytosol] + Pi [cytosol] + sulphate-conjugate-3-methoxy-acetaminophen [extracellular] | several | - | - | 1026559, 11215692 Closed in the default model.
3MEACMPitr | 3-methoxy-acetaminophen [cytosol] -> 3-methoxy-acetaminophen [endoplasmic reticulum] | several | - | - | - Closed in the default model.
glucuronidation of 3-methoxy-acetaminophen in hepatocytes | SAH + UDP-glucuronate + 3-methoxy-acetaminophen -> SAM + UDP + glucuronide-conjugate of 3-methoxy-acetaminophen | endoplasmic reticulum | 2.4.1.17 | UGT1A6 or UGT1A9 or UGT1A1 | 1026559, 11215692 Closed in the default model.
efflux of 3-OH-acetaminophen into hepatic vein | ATP [cytosol] + H2O [cytosol] + 3-hydroxy-acetaminophen [cytosol] -> ADP [cytosol] + H+ [cytosol] + Pi [cytosol] + 3-hydroxy-acetaminophen [extracellular] | several | - | - | 1026559, 11215692 Closed in the default model.
oxidation of 3-alpha-iso-pravastatin to 5,6-epoxy-3-alpha-iso-pravastatin in hepatocytes | H+ + NADPH + O2 + 3-alpha-iso-pravastatin -> H2O + NADP+ + 5,6-epoxy-3-alpha-iso-pravastatin | endoplasmic reticulum | 1.14.13.- | CYP3A4 | 9929499, 1680649, 9804052, 11192474 Closed in the default model.
56EPPVSitr | 5,6-epoxy-3-alpha-iso-pravastatin [endoplasmic reticulum] -> 5,6-epoxy-3-alpha-iso-pravastatin [cytosol] | several | - | - | - Closed in the default model.
efflux of 5,6-epoxy-3-alpha-iso-pravastatin into bile | ATP [cytosol] + H2O [cytosol] + 5,6-epoxy-3-alpha-iso-pravastatin [cytosol] -> ADP [cytosol] + H+ [cytosol] + Pi [cytosol] + 5,6-epoxy-3-alpha-iso-pravastatin [extracellular] | several | - | ABCC2 or ABCB11 or ABCG2 | 16714062, 17177112 Closed in the default model.
exit of 5,6-epoxy-3-alpha-iso-pravastatin into hepatic vein | 5,6-epoxy-3-alpha-iso-pravastatin [cytosol] -> 5,6-epoxy-3-alpha-iso-pravastatin [extracellular] | several | - | - | 1680649, 11192473, 9804052, 16714062, 18563955 Closed in the default model.
exit of 5-hydroxy-fluvastatin-glucuronide into hepatic vein for excretion in urine | 5-hydroxy-fluvastatin-glucuronide [cytosol] -> 5-hydroxy-fluvastatin-glucuronide [extracellular] | several | - | - | 8104114, 11368292 Closed in the default model.
conversion of 6-beta-carboxy simvastatin lactone to acid form | H2O + 6'-beta-carboxy-simvastatin-lactone form -> H+ + 6'-beta-carboxy-simvastatin-acid form | cytosol | 3.1.1.2 | PON3 | 1976071, 9321523 Closed in the default model.
efflux of 6-beta-carboxy-simvastatin-acid form into bile | ATP [cytosol] + H2O [cytosol] + 6'-beta-carboxy-simvastatin-acid form [cytosol] -> ADP [cytosol] + H+ [cytosol] + Pi [cytosol] + 6'-beta-carboxy-simvastatin-acid form [extracellular] | several | - | - | - Closed in the default model.
uptake of 6-beta-hydroxy-lovastatin by hepatocytes | 6'-beta-hydroxy-lovastatin lactone form [extracellular] <-> 6'-beta-hydroxy-lovastatin lactone form [cytosol] | several | - | - | 16714062, 19785645
conversion of lactone form of 6-beta-hydroxy-lovastatin to acid form | H2O + 6'-beta-hydroxy-lovastatin lactone form -> H+ + 6'-beta-hydroxy-lovastatin-acid form | cytosol | 3.1.1.2 | PON3 | 7905377 Closed in the default model.
acid catalyzed rearrangement of 6-beta-hydroxy-lovastatin-acid form | 6'-beta-hydroxy-lovastatin-acid form -> 3'-hydroxy-iso-delta-4',5'-hydroxy acid form of lovastatin | cytosol | - | - | 7905377
release of 3-hydroxy-iso-delta-4,5-hydroxy acid form of lovastatin into bile | ATP [cytosol] + H2O [cytosol] + 3'-hydroxy-iso-delta-4',5'-hydroxy acid form of lovastatin [cytosol] -> ADP [cytosol] + H+ [cytosol] + Pi [cytosol] + 3'-hydroxy-iso-delta-4',5'-hydroxy acid form of lovastatin [extracellular] | several | - | ABCB1 | -
6HLVSTACIDitr | 6'-beta-hydroxy-lovastatin-acid form [endoplasmic reticulum] <-> 6'-beta-hydroxy-lovastatin-acid form [cytosol] | several | - | - | -
6HLVSTitr | 6'-beta-hydroxy-lovastatin lactone form [endoplasmic reticulum] <-> 6'-beta-hydroxy-lovastatin lactone form [cytosol] | several | - | - | -
conversion of 6-beta-hydroxy-methyl simvastatin lactone to acid form | H2O + 6'-beta-hydroxy-methyl-simvastatin-lactone form -> H+ + 6'-beta-hydroxy-methyl-simvastatin-acid form | cytosol | 3.1.1.2 | PON3 | 1976071, 9321523 Closed in the default model.
efflux of 6-beta-hydroxy-methyl-simvastatin-acid into bile | ATP [cytosol] + H2O [cytosol] + 6'-beta-hydroxy-methyl-simvastatin-acid form [cytosol] -> ADP [cytosol] + H+ [cytosol] + Pi [cytosol] + 6'-beta-hydroxy-methyl-simvastatin-acid form [extracellular] | several | - | - | - Closed in the default model.
uptake of 6-exomethylene-lovastatin by hepatocytes | 6'-exomethylene-lovastatin lactone form [extracellular] <-> 6'-exomethylene-lovastatin lactone form [cytosol] | several | - | - | 16714062, 19785645
conversion of lactone form of 6-exomethylene-lovastatin to acid form | H2O + 6'-exomethylene-lovastatin lactone form -> H+ + 6'-exomethylene-lovastatin-acid form | cytosol | 3.1.1.2 | PON3 | 9929499, 15772423, 1929403 Closed in the default model.
release of 6-exomethylene-lovastatin-acid form into bile | ATP [cytosol] + H2O [cytosol] + 6'-exomethylene-lovastatin-acid form [cytosol] -> ADP [cytosol] + H+ [cytosol] + Pi [cytosol] + 6'-exomethylene-lovastatin-acid form [extracellular] | several | - | ABCB1 | -
6MELVACIDitr | 6'-exomethylene-lovastatin-acid form [endoplasmic reticulum] <-> 6'-exomethylene-lovastatin-acid form [cytosol] | several | - | - | -
6MELVSTitr | 6'-exomethylene-lovastatin lactone form [endoplasmic reticulum] <-> 6'-exomethylene-lovastatin lactone form [cytosol] | several | - | - | -
exit of 6-hydroxy-fluvastatin-glucuronide into hepatic vein for excretion in urine | 6-hydroxy-fluvastatin-glucuronide [cytosol] -> 6-hydroxy-fluvastatin-glucuronide [extracellular] | several | - | - | 8104114, 11368292 Closed in the default model.
efflux of 6-hydroxy-fluvastatin into bile for excretion into faeces | ATP [cytosol] + H2O [cytosol] + 6-hydroxy-fluvastatin [cytosol] -> ADP [cytosol] + H+ [cytosol] + Pi [cytosol] + 6-hydroxy-fluvastatin [extracellular] | several | - | - | - Closed in the default model.
oxidation of 3-alpha-iso-pravastatin to 7-hydroxy-3-alpha-iso-pravastatin in hepatocytes | H+ + NADPH + O2 + 3-alpha-iso-pravastatin -> H2O + NADP+ + 7-hydroxy-3-alpha-iso-pravastatin | endoplasmic reticulum | 1.14.13.- | CYP3A4 | 9929499, 1680649, 9804052, 11192474 Closed in the default model.
7HPVSitr | 7-hydroxy-3-alpha-iso-pravastatin [endoplasmic reticulum] -> 7-hydroxy-3-alpha-iso-pravastatin [cytosol] | several | - | - | - Closed in the default model.
efflux of 7-hydroxy-3-alpha-iso-pravastatin into bile | ATP [cytosol] + H2O [cytosol] + 7-hydroxy-3-alpha-iso-pravastatin [cytosol] -> ADP [cytosol] + H+ [cytosol] + Pi [cytosol] + 7-hydroxy-3-alpha-iso-pravastatin [extracellular] | several | - | ABCC2 or ABCB11 or ABCG2 | 16714062, 17177112 Closed in the default model.
exit of 7-hydroxy-3-alpha-iso-pravastatin into hepatic vein | 7-hydroxy-3-alpha-iso-pravastatin [cytosol] -> 7-hydroxy-3-alpha-iso-pravastatin [extracellular] | several | - | - | 1680649, 11192473, 9804052, 16714062, 18563955 Closed in the default model.
uptake of allopurinol by the enterocytes | H+ [extracellular] + allopurinol [extracellular] -> H+ [cytosol] + allopurinol [cytosol] | several | - | SLC28A3 | 17655371 Closed in the default model.
oxidation of allopurinol to oxypurinol in hepatocytes | H2O + O2 + allopurinol -> H2O2 + oxypurinol | cytosol | 1.17.3.2, 1.2.3.1 | AOX1 or XDH | 17655371
conjugation of oxypurinol to oxypurinol-1-riboside | oxypurinol + udp-ribose -> H+ + UDP + oxypurinol-1-riboside | cytosol | - | - | 17655371 Closed in the default model.
release of oxypurinol-1-riboside into hepatic vein | oxypurinol-1-riboside [cytosol] -> oxypurinol-1-riboside [extracellular] | several | - | - | 17655371 Closed in the default model.
conjugation of oxypurinol to oxypurinol-7-riboside | oxypurinol + udp-ribose -> H+ + UDP + oxypurinol-7-riboside | cytosol | - | - | 17655371 Closed in the default model.
release of oxypurinol-7-riboside into hepatic vein | oxypurinol-7-riboside [cytosol] -> oxypurinol-7-riboside [extracellular] | several | - | - | 17655371 Closed in the default model.
release of oxypurinol into portal blood | H+ [cytosol] + oxypurinol [cytosol] <-> H+ [extracellular] + oxypurinol [extracellular] | several | - | - | 17655371
uptake of oxypurinol by hepatocytes | oxypurinol [extracellular] -> oxypurinol [cytosol] | several | - | SLC22A7 | 17655371 Closed in the default model.
uptake of allopurinol by the hepatocytes | allopurinol [extracellular] <-> allopurinol [cytosol] | several | - | SLC22A7 | 17655371
uptake of allopurinol by the enterocytes | Na+ [extracellular] + allopurinol [extracellular] -> Na+ [cytosol] + allopurinol [cytosol] | several | - | SLC28A2 or SLC28A1 or SLC28A3 | 14625347, 17722647 Closed in the default model.
efflux of AM1Ac-cyclosporine into hepatic vein | AM1Ac (cyclosporine) [cytosol] -> AM1Ac (cyclosporine) [extracellular] | several | - | - | 1788988, 8361996, 8595701, 3276417 Closed in the default model.
efflux of AM1c-glucuronide into bile | ATP [cytosol] + H2O [cytosol] + AM1c-glucuronide (cyclosporine) [cytosol] -> ADP [cytosol] + H+ [cytosol] + Pi [cytosol] + AM1c-glucuronide (cyclosporine) [extracellular] | several | - | - | 8361996, 8595701, 3276417, 1788988 Closed in the default model.
release of S-carboxy ibuprofen glucuronide into hepatic vein | S-carboxy ibuprofen glucuronide [cytosol] -> S-carboxy ibuprofen glucuronide [extracellular] | several | - | - | 9515184 Closed in the default model.
de-lactonization of cerivastatin-M31 to cerivastatin-M23 in hepatocytes | H+ + H2O + SAH + cerivastatin-M31 -> SAM + cerivastatin-M23 | cytosol | - | - | 9172950, 11950779, 15801541 Closed in the default model.
efflux of cerivastatin-M23 into bile | ATP [cytosol] + H2O [cytosol] + cerivastatin-M23 [cytosol] -> ADP [cytosol] + H+ [cytosol] + Pi [cytosol] + cerivastatin-M23 [extracellular] | several | - | ABCG2 | -
exit of cerivastatin-M23 into hepatic vein | cerivastatin-M23 [cytosol] <-> cerivastatin-M23 [extracellular] | several | - | - | 10976657
exit of deoxy-fluvastatin-dinor into hepatic vein for excretion in urine | deoxy-fluvastatin-dinor [cytosol] -> deoxy-fluvastatin-dinor [extracellular] | several | - | - | 8104114, 11368292 Closed in the default model.
efflux of N-desisopropyl-fluvastatin into bile for excretion into faeces | ATP [cytosol] + H2O [cytosol] + N-desisopropyl-fluvastatin [cytosol] -> ADP [cytosol] + H+ [cytosol] + Pi [cytosol] + N-desisopropyl-fluvastatin [extracellular] | several | - | - | - Closed in the default model.
efflux of 31-O-Desmethyl,19-Hydroxy,37, 39-Epoxy-tacrolimus into bile | ATP [cytosol] + H2O [cytosol] + 31-O-Desmethyl,19-Hydroxy,37, 39-Epoxy-tacrolimus [cytosol] -> ADP [cytosol] + H+ [cytosol] + Pi [cytosol] + 31-O-Desmethyl,19-Hydroxy,37, 39-Epoxy-tacrolimus [extracellular] | several | - | - | 10348790, 17965516, 12190331, 7534100 Closed in the default model.
exit of 31-O-Desmethyl,19-Hydroxy,37, 39-Epoxy-tacrolimus into hepatic vein | 31-O-Desmethyl,19-Hydroxy,37, 39-Epoxy-tacrolimus [cytosol] -> 31-O-Desmethyl,19-Hydroxy,37, 39-Epoxy-tacrolimus [extracellular] | several | - | - | 10348790, 17965516, 12190331, 7534100 Closed in the default model.
exit of des-isopropyl-dihydro-fluvastatin-tetranor-glucuronide into hepatic vein for excretion in urine | des-isopropyl-dihydro-fluvastatin-tetranor-glucuronide [cytosol] -> des-isopropyl-dihydro-fluvastatin-tetranor-glucuronide [extracellular] | several | - | - | 8104114, 11368292 Closed in the default model.
exit of des-isopropyl-dihydro-fluvastatin-tetranor into hepatic vein for excretion in urine | des-isopropyl-dihydro-fluvastatin-tetranor [cytosol] -> des-isopropyl-dihydro-fluvastatin-tetranor [extracellular] | several | - | - | 8104114, 11368292 Closed in the default model.
efflux of glucuronide-conjugate of 3-methoxy-acetaminophen into hepatic vein | ATP [cytosol] + H2O [cytosol] + glucuronide-conjugate of 3-methoxy-acetaminophen [cytosol] -> ADP [cytosol] + H+ [cytosol] + Pi [cytosol] + glucuronide-conjugate of 3-methoxy-acetaminophen [extracellular] | several | - | - | 1026559, 11215692 Closed in the default model.
efflux of glucuronide-thiomethyl-acetaminophen conjugate into hepatic vein | ATP [cytosol] + H2O [cytosol] + glucuronide-thiomethyl-acetaminophen conjugate [cytosol] -> ADP [cytosol] + H+ [cytosol] + Pi [cytosol] + glucuronide-thiomethyl-acetaminophen conjugate [extracellular] | several | - | - | 1026559, 11215692 Closed in the default model.
uptake of ibuprofen-R into hepatocytes | urate [cytosol] + ibuprofen-R [extracellular] <-> urate [extracellular] + ibuprofen-R [cytosol] | several | - | - | 9918568, 21389119, 10462545, 18309312, 12883891
thioesterification of ibuprofen_R in hepatocytes | ATP + CoA + ibuprofen-R -> AMP + PPi + ibuprofen-CoA-R form | cytosol | 6.2.1.3 | ACSL1 | 10725307, 1859831, 8381432, 18988084
chiral conversion of R to S form of iburpofen in hepatocytes | ibuprofen-CoA-R form <-> ibuprofen-CoA-S form | cytosol | 5.1.99.4 | AMACR | 8381432, 19949916
hydrolysis of ibuprofen-CoA in hepatocytes | H2O + ibuprofen-CoA-S form -> CoA + H+ + ibuprofen-S | cytosol | 3.1.2.2, 3.1.2.27, 3.1.2.- | ACOT8 or ACOT2 or ACOT11 or ACOT4 | 9299485 Closed in the default model.
biliary excretion of ibuprofen from hepatocytes | ATP [cytosol] + H2O [cytosol] + ibuprofen-S [cytosol] -> ADP [cytosol] + H+ [cytosol] + Pi [cytosol] + ibuprofen-S [extracellular] | several | - | - | 20032540 Closed in the default model.
uptake of ibuprofen-S into hepatocytes | urate [cytosol] + ibuprofen-S [extracellular] -> urate [extracellular] + ibuprofen-S [cytosol] | several | - | - | 9918568, 21389119, 10462545, 18309312, 12883891 Closed in the default model.
IBUP_Sitr | ibuprofen-S [cytosol] -> ibuprofen-S [endoplasmic reticulum] | several | - | - | - Closed in the default model.
glucuronidation of ibuprofen in hepatocytes | UDP-glucuronate + ibuprofen-S -> UDP + ibuprofen acyl glucuronide | endoplasmic reticulum | 2.4.1.17 | UGT2B7 or UGT1A9 or UGT1A3 | 21862693, 11154740, 10836148, 20926620 Closed in the default model.
IBUPGLUCitr | ibuprofen acyl glucuronide [endoplasmic reticulum] -> ibuprofen acyl glucuronide [cytosol] | several | - | - | - Closed in the default model.
release of iboprofen acyl glucuronides into the portal blood | ATP [cytosol] + H2O [cytosol] + ibuprofen acyl glucuronide [cytosol] -> ADP [cytosol] + H+ [cytosol] + Pi [cytosol] + ibuprofen acyl glucuronide [extracellular] | several | - | - | 19889793 Closed in the default model.
uptake of ibuprofen acyl glucuronide into hepatocytes | ibuprofen acyl glucuronide [extracellular] -> ibuprofen acyl glucuronide [cytosol] | several | - | - | - Closed in the default model.
oxidation of S-ibuprofen to 1-hydroxy ibuprofen | H+ + NADPH + O2 + ibuprofen-S -> H2O + NADP+ + 1-hydroxy S-ibuprofen | endoplasmic reticulum | 1.14.13.- | CYP2C9 | 12296989 Closed in the default model.
glucuronidation of 1-hydroxy ibuprofen | UDP-glucuronate + 1-hydroxy S-ibuprofen -> UDP + 1-hydroxy S-ibuprofen-glucuronide | endoplasmic reticulum | 2.4.1.17 | UGT2B7 or UGT1A9 or UGT1A3 | 9515184 Closed in the default model.
1HIBUPGLUitr | 1-hydroxy S-ibuprofen-glucuronide [endoplasmic reticulum] -> 1-hydroxy S-ibuprofen-glucuronide [cytosol] | several | - | - | - Closed in the default model.
release of 1-hydroxy S-ibuprofen-glucuronide into hepatic vein | 1-hydroxy S-ibuprofen-glucuronide [cytosol] -> 1-hydroxy S-ibuprofen-glucuronide [extracellular] | several | - | - | 9515184 Closed in the default model.
1HIBUP_Sitr | 1-hydroxy S-ibuprofen [endoplasmic reticulum] -> 1-hydroxy S-ibuprofen [cytosol] | several | - | - | - Closed in the default model.
release of 1-hydroxy-ibuprofen into hepatic vein | 1-hydroxy S-ibuprofen [cytosol] -> 1-hydroxy S-ibuprofen [extracellular] | several | - | - | 9515184 Closed in the default model.
oxidation of S-ibuprofen to 2-hydroxy-ibuprofen in heaptocytes | H+ + NADPH + O2 + ibuprofen-S -> H2O + NADP+ + 2-hydroxy-S-ibuprofen | endoplasmic reticulum | 1.14.13.-, 1.14.14.1 | CYP2C9 or CYP2C8 or CYP3A4 or CYP2C19 | 9296349, 12296989, 18787056 Closed in the default model.
glucuronidation of S-2-hydroxy ibuprofen | UDP-glucuronate + 2-hydroxy-S-ibuprofen -> UDP + 2-hydroxy S-ibuprofen-glucuronide | endoplasmic reticulum | 2.4.1.17 | UGT2B7 or UGT1A9 or UGT1A3 | 9515184 Closed in the default model.
2HIBUPGLUC_Sitr | 2-hydroxy S-ibuprofen-glucuronide [endoplasmic reticulum] -> 2-hydroxy S-ibuprofen-glucuronide [cytosol] | several | - | - | - Closed in the default model.
release of 2-hydroxy S-ibuprofen-glucuronide into hepatic vein | 2-hydroxy S-ibuprofen-glucuronide [cytosol] -> 2-hydroxy S-ibuprofen-glucuronide [extracellular] | several | - | - | 9515184 Closed in the default model.
2HIBUP_Sitr | 2-hydroxy-S-ibuprofen [endoplasmic reticulum] -> 2-hydroxy-S-ibuprofen [cytosol] | several | - | - | - Closed in the default model.
release of S-2-hydroxy-ibuprofen into hepatic vein | 2-hydroxy-S-ibuprofen [cytosol] -> 2-hydroxy-S-ibuprofen [extracellular] | several | - | - | 9515184 Closed in the default model.
oxidation of S-ibuprofen to 3-hydroxy-ibuprofen in heaptocytes | H+ + NADPH + O2 + ibuprofen-S -> H2O + NADP+ + 3-hydroxy S-ibuprofen | endoplasmic reticulum | 1.14.13.-, 1.14.14.1 | CYP2C9 or CYP2C8 or CYP3A4 or CYP2C19 | 9296349, 18787056 Closed in the default model.
glucuronidation of S-3-hydroxy ibuprofen | UDP-glucuronate + 3-hydroxy S-ibuprofen -> UDP + 3-hydroxy S-ibuprofen-glucuronide | endoplasmic reticulum | 2.4.1.17 | UGT2B7 or UGT1A9 or UGT1A3 | 9515184 Closed in the default model.
3HIBUPGLUC_Sitr | 3-hydroxy S-ibuprofen-glucuronide [endoplasmic reticulum] -> 3-hydroxy S-ibuprofen-glucuronide [cytosol] | several | - | - | - Closed in the default model.
release of 3-hydroxy S-ibuprofen-glucuronide into hepatic vein | 3-hydroxy S-ibuprofen-glucuronide [cytosol] -> 3-hydroxy S-ibuprofen-glucuronide [extracellular] | several | - | - | 9515184 Closed in the default model.
3HIBUP_Sitr | 3-hydroxy S-ibuprofen [endoplasmic reticulum] -> 3-hydroxy S-ibuprofen [cytosol] | several | - | - | - Closed in the default model.
release of S-3-hydroxy-ibuprofen into hepatic vein | 3-hydroxy S-ibuprofen [cytosol] -> 3-hydroxy S-ibuprofen [extracellular] | several | - | - | 9515184 Closed in the default model.
oxidation of S-3-hydroxy ibuprofen to S-carboxy ibuprofen | O2 + 3-hydroxy S-ibuprofen -> H+ + H2O + S-carboxy ibuprofen | cytosol | 1.14.13.- | CYP2C9 | 9515184, 12296989, 9296349 Closed in the default model.
release of S-carboxy ibuprofen into hepatic vein | S-carboxy ibuprofen [cytosol] -> S-carboxy ibuprofen [extracellular] | several | - | - | 9515184 Closed in the default model.
CARIBUP_Sitr | S-carboxy ibuprofen [cytosol] -> S-carboxy ibuprofen [endoplasmic reticulum] | several | - | - | - Closed in the default model.
glucuronidation of S-carboxy ibuprofen | UDP-glucuronate + S-carboxy ibuprofen -> UDP + S-carboxy ibuprofen glucuronide | endoplasmic reticulum | 2.4.1.17 | UGT2B7 or UGT1A9 or UGT1A3 | 9515184 Closed in the default model.
passive diffusion of ibuprofen_S | ibuprofen-S [extracellular] -> ibuprofen-S [cytosol] | several | - | - | 20726987 Closed in the default model.
taurine conjugation of S-ibuprofen | taurine + ibuprofen-CoA-S form -> CoA + H+ + taurine conjugate of S-ibuprofen | cytosol | - | - | -
release of taurine conjugate of S-ibuprofen into hepatic vein | taurine conjugate of S-ibuprofen [cytosol] <-> taurine conjugate of S-ibuprofen [extracellular] | several | - | - | 9515184
IBUP_Ritr | ibuprofen-R [cytosol] -> ibuprofen-R [endoplasmic reticulum] | several | - | - | - Closed in the default model.
oxidation of R-ibuprofen to 2-hydroxy-ibuprofen in heaptocytes | H+ + NADPH + O2 + ibuprofen-R -> H2O + NADP+ + 2-hydroxy-R-ibuprofen | endoplasmic reticulum | 1.14.13.-, 1.14.14.1 | CYP2C9 or CYP2C8 or CYP3A4 or CYP2C19 | 9296349, 18787056 Closed in the default model.
2HIBUP_Ritr | 2-hydroxy-R-ibuprofen [endoplasmic reticulum] -> 2-hydroxy-R-ibuprofen [cytosol] | several | - | - | - Closed in the default model.
release of R-2-hydroxy-ibuprofen into hepatic vein | 2-hydroxy-R-ibuprofen [cytosol] -> 2-hydroxy-R-ibuprofen [extracellular] | several | - | - | 9515184 Closed in the default model.
oxidation of R-ibuprofen to 3-hydroxy-ibuprofen in heaptocytes | H+ + NADPH + O2 + ibuprofen-R -> H2O + NADP+ + 3-hydroxy R-ibuprofen | endoplasmic reticulum | 1.14.13.-, 1.14.14.1 | CYP2C9 or CYP2C8 or CYP3A4 or CYP2C19 | 9296349, 18787056 Closed in the default model.
3HIBUP_Ritr | 3-hydroxy R-ibuprofen [endoplasmic reticulum] -> 3-hydroxy R-ibuprofen [cytosol] | several | - | - | - Closed in the default model.
release of R-3-hydroxy-ibuprofen into hepatic vein | 3-hydroxy R-ibuprofen [cytosol] -> 3-hydroxy R-ibuprofen [extracellular] | several | - | - | 9515184 Closed in the default model.
oxidation of R-3-hydroxy ibuprofen to R-carboxy ibuprofen | O2 + 3-hydroxy R-ibuprofen -> H+ + H2O + R-carboxy ibuprofen | cytosol | 1.14.13.- | CYP2C9 | 9515184, 12296989, 9296349 Closed in the default model.
release of R-carboxy ibuprofen into hepatic vein | R-carboxy ibuprofen [cytosol] -> R-carboxy ibuprofen [extracellular] | several | - | - | 9515184 Closed in the default model.
passive diffusion of ibuprofen_R | ibuprofen-R [extracellular] -> ibuprofen-R [cytosol] | several | - | - | 20726987 Closed in the default model.
uptake of Losartan-E3174 into hepatocytes via diffusion | Losartan-E3174/ losartan-M6 [extracellular] -> Losartan-E3174/ losartan-M6 [cytosol] | several | - | - | 16029066 Closed in the default model.
efflux of Losartan-N1-glucuronide into hepatic vein | Losartan-N1-glucuronide [cytosol] -> Losartan-N1-glucuronide [extracellular] | several | - | - | 9918907, 16029066, 9518174, 1352222 Closed in the default model.
efflux of Losartan-M1 into hepatic vein | Losartan-M1 [cytosol] -> Losartan-M1 [extracellular] | several | - | - | 9918907, 16029066, 9518174, 1352222 Closed in the default model.
efflux of Losartan-M2 into hepatic vein | Losartan-M2 [cytosol] -> Losartan-M2 [extracellular] | several | - | - | 9918907, 16029066, 9518174, 1352222 Closed in the default model.
efflux of Losartan-M4 (glucuronide derivative) into hepatic vein | Losartan-M4 (glucuronide derivative) [cytosol] -> Losartan-M4 (glucuronide derivative) [extracellular] | several | - | - | 9918907, 16029066, 9518174, 1352222 Closed in the default model.
efflux of Losartan-M5 into hepatic vein | Losartan-M5 [cytosol] -> Losartan-M5 [extracellular] | several | - | - | 9918907, 16029066, 9518174, 1352222 Closed in the default model.
uptake of Losartan-N2-glucuronide / Losartan-M7 into hepatocytes via diffusion | Losartan-N2-glucuronide / Losartan-M7 [extracellular] -> Losartan-N2-glucuronide / Losartan-M7 [cytosol] | several | - | - | 16029066 Closed in the default model.
efflux of N-desmethyl-rosuvastatin into bile | ATP [cytosol] + H2O [cytosol] + N-desmethyl-rosuvastatin [cytosol] -> ADP [cytosol] + H+ [cytosol] + Pi [cytosol] + N-desmethyl-rosuvastatin [extracellular] | several | - | ABCG2 | -
oxidation of nifepine to nitropyridine metabolite in hepatocytes | NADP+ + nifedipine -> H+ + NADPH + Nitropyridine metabolite of nifedipine | cytosol | - | - | 3203042, 12814972, 3609112 Closed in the default model.
exit of nitropyridine metabolite of nifedipine into portal vein | Nitropyridine metabolite of nifedipine [cytosol] -> Nitropyridine metabolite of nifedipine [extracellular] | several | - | - | 3203042 Closed in the default model.
NFDNPYitr | Nitropyridine metabolite of nifedipine [cytosol] -> Nitropyridine metabolite of nifedipine [endoplasmic reticulum] | several | - | - | - Closed in the default model.
demethylation of nitropyridine metabolite of nifedipine in hepatocytes | SAH + Nitropyridine metabolite of nifedipine -> SAM + acid metabolite of nifedipine | endoplasmic reticulum | - | - | 3203042, 12814972, 3609112 Closed in the default model.
oxidation of acid metabolite of nifedipine in hepatocytes | H+ + NADPH + O2 + acid metabolite of nifedipine -> H2O + NADP+ + hydroxy metabolite of nifedipine | endoplasmic reticulum | 1.14.13.-, 1.14.14.1 | CYP3A5 or CYP3A4 | 3203042, 12814972, 3609112
NFDOHitr | hydroxy metabolite of nifedipine [endoplasmic reticulum] <-> hydroxy metabolite of nifedipine [cytosol] | several | - | - | -
lactonization of hydroxy metabolite of nifedipine in hepatocytes | H+ + hydroxy metabolite of nifedipine -> H2O + lactone form of nifedipine | cytosol | - | - | 3203042, 12814972, 3609112 Closed in the default model.
exit of lactone form of nifedipine into portal vein | lactone form of nifedipine [cytosol] -> lactone form of nifedipine [extracellular] | several | - | - | 3203042 Closed in the default model.
exit of hydroxy metabolite of nifedipine into portal vein | hydroxy metabolite of nifedipine [cytosol] <-> hydroxy metabolite of nifedipine [extracellular] | several | - | - | 3203042
NFDACitr | acid metabolite of nifedipine [endoplasmic reticulum] <-> acid metabolite of nifedipine [cytosol] | several | - | - | -
exit of acid metabolite of nifedipine into portal vein | acid metabolite of nifedipine [cytosol] <-> acid metabolite of nifedipine [extracellular] | several | - | - | 3203042
efflux of pitavastatin-M3 into bile | ATP [cytosol] + H2O [cytosol] + pitavastatin-M3 [cytosol] -> ADP [cytosol] + H+ [cytosol] + Pi [cytosol] + pitavastatin-M3 [extracellular] | several | - | ABCG2 | -
efflux of rosuvastatin-5S-lactone into bile | ATP [cytosol] + H2O [cytosol] + rosuvastatin-5S-lactone [cytosol] -> ADP [cytosol] + H+ [cytosol] + Pi [cytosol] + rosuvastatin-5S-lactone [extracellular] | several | - | ABCG2 | -
conversion of lactone to open acid form of rosuvastatin | 2 H2O + rosuvastatin-5S-lactone -> 2 H+ + rosuvastatin | cytosol | 3.1.1.81 | PON3 | 14693307, 11256847, 22108655, 11950779, 15801541 Closed in the default model.
efflux of rosuvastatin by BCRP from the enterocytes into lumen | ATP [cytosol] + H2O [cytosol] + rosuvastatin [cytosol] -> ADP [cytosol] + H+ [cytosol] + Pi [cytosol] + rosuvastatin [extracellular] | several | - | ABCG2 | -
exit of rosuvastatin into hepatic vein | rosuvastatin [cytosol] <-> rosuvastatin [extracellular] | several | - | - | 11256847, 14693307
uptake of rosuvastatin by enterocytes | HCO3- [cytosol] + rosuvastatin [extracellular] -> HCO3- [extracellular] + rosuvastatin [cytosol] | several | - | SLCO1A2 or SLCO2B1 | - Closed in the default model.
uptake of 2-hydroxy-atorvastatin-acid into hepatocytes | HCO3- [cytosol] + 2-hydroxy-atorvastatin-acid / ortho-hydroxy-atorvastatin acid [extracellular] <-> HCO3- [extracellular] + 2-hydroxy-atorvastatin-acid / ortho-hydroxy-atorvastatin acid [cytosol] | several | - | SLCO1B1 or SLCO2B1 | -
uptake of 4-hydroxy-atorvastatin-acid into hepatocytes | HCO3- [cytosol] + 4-hydroxy-atorvastatin-acid / para-hydroxy-atorvastatin acid [extracellular] <-> HCO3- [extracellular] + 4-hydroxy-atorvastatin-acid / para-hydroxy-atorvastatin acid [cytosol] | several | - | SLCO1B1 or SLCO2B1 | -
uptake of 4-hydroxy-atorvastatin-lactone into hepatocytes | HCO3- [cytosol] + 4-hydroxy-atorvastatin-lactone / para-hydroxy-atorvastatin lactone [extracellular] <-> HCO3- [extracellular] + 4-hydroxy-atorvastatin-lactone / para-hydroxy-atorvastatin lactone [cytosol] | several | - | SLCO1B1 or SLCO2B1 | -
uptake of pravastatin by enterocytes | HCO3- [cytosol] + pravastatin [extracellular] <-> HCO3- [extracellular] + pravastatin [cytosol] | several | - | SLCO2B1 | 12724351
isomerization of pravastatin to 3-alpha-iso-pravastatin in hepatocytes | pravastatin -> 3-alpha-iso-pravastatin | cytosol | - | - | 9929499, 1680649, 11192473, 9804052 Closed in the default model.
efflux of 3-alpha-iso-pravastatin into bile | ATP [cytosol] + H2O [cytosol] + 3-alpha-iso-pravastatin [cytosol] -> ADP [cytosol] + H+ [cytosol] + Pi [cytosol] + 3-alpha-iso-pravastatin [extracellular] | several | - | ABCC2 or ABCB11 or ABCG2 | 16714062, 17177112 Closed in the default model.
uptake of 3-alpha-iso-pravastatin by hepatocytes | HCO3- [cytosol] + 3-alpha-iso-pravastatin [extracellular] -> HCO3- [extracellular] + 3-alpha-iso-pravastatin [cytosol] | several | - | SLCO1B1 or SLCO2B1 | 17177112 Closed in the default model.
3-alpha-iso-pravastatin exit into portal blood | 3-alpha-iso-pravastatin [cytosol] -> 3-alpha-iso-pravastatin [extracellular] | several | - | - | 11192473 Closed in the default model.
isomerization of pravastatin to 6-epi-pravastatin in hepatocytes | pravastatin -> 6-epipravastatin | cytosol | - | - | 9929499, 1680649, 11192473, 9804052 Closed in the default model.
efflux of 6-epipravastatin into bile | ATP [cytosol] + H2O [cytosol] + 6-epipravastatin [cytosol] -> ADP [cytosol] + H+ [cytosol] + Pi [cytosol] + 6-epipravastatin [extracellular] | several | - | ABCC2 or ABCB11 or ABCG2 | 16714062, 17177112 Closed in the default model.
uptake of 6-epi-pravastatin by hepatocytes | HCO3- [cytosol] + 6-epipravastatin [extracellular] -> HCO3- [extracellular] + 6-epipravastatin [cytosol] | several | - | SLCO1B1 or SLCO2B1 | 17177112 Closed in the default model.